# beta-Alanine metabolism - Bacillus subtilis subsp. natto BEST195
KEGG pathway bso00410
Organism: Bacillus subtilis subsp. natto BEST195 (Prokaryotes > Bacteria > Bacilli > Bacillus)
Projected from a reference pathway through KEGG orthologs, so not all of it need apply to this organism.
Class: Metabolism > Metabolism of other amino acids

Reactions:
- Propanoyl-CoA <=> Propenoyl-CoA. Electron-transferring flavoprotein + Propanoyl-CoA <=> Reduced electron-transferring flavoprotein + Propenoyl-CoA (R04432, EC 1.3.8.1). Catalysed by butyryl-CoA dehydrogenase: acdA (BSNT_10374).
- 3-Oxopropanoate => Acetyl-CoA. 3-Oxopropanoate + CoA + NAD+ <=> Acetyl-CoA + CO2 + NADH + H+ (R00705, EC 1.2.1.18, 1.2.1.27). Catalysed by malonate-semialdehyde dehydrogenase (acetylating) / methylmalonate-semialdehyde dehydrogenase: mmsA (BSNT_10663).
- 3-Oxopropanoate => Acetyl-CoA. 3-Oxopropanoate + CoA + NADP+ <=> Acetyl-CoA + CO2 + NADPH + H+ (R00706, EC 1.2.1.18). Catalysed by malonate-semialdehyde dehydrogenase (acetylating) / methylmalonate-semialdehyde dehydrogenase: mmsA.
- beta-Alanine <=> 3-Oxopropanoate. beta-Alanine + 2-Oxoglutarate <=> 3-Oxopropanoate + L-Glutamate (R00908, EC 2.6.1.19). Catalysed by 4-aminobutyrate aminotransferase / (S)-3-amino-2-methylpropionate transaminase / 5-aminovalerate transaminase: gabT (BSNT_06732).
- beta-Alanine => Pantothenate. ATP + (R)-Pantoate + beta-Alanine <=> AMP + Diphosphate + Pantothenate (R02473, EC 6.3.2.1). Catalysed by pantoate--beta-alanine ligase: panC (BSNT_08636).
- L-Aspartate => beta-Alanine. L-Aspartate <=> beta-Alanine + CO2 (R00489, EC 4.1.1.11). Catalysed by aspartate 1-decarboxylase: panD (BSNT_08635).
- 3-Aminopropanal => beta-Alanine. 3-Aminopropanal + NAD+ + H2O <=> beta-Alanine + NADH + H+ (R00904, EC 1.2.1.3). Catalysed by aldehyde dehydrogenase (NAD+): dhaS (BSNT_08494), ywdH (BSNT_10456), aldY (BSNT_10553).
- 4-Aminobutyraldehyde => 4-Aminobutanoate. 4-Aminobutyraldehyde + NAD+ + H2O <=> 4-Aminobutanoate + NADH + H+ (R02549, EC 1.2.1.3). Catalysed by aldehyde dehydrogenase (NAD+): dhaS, ywdH, aldY.
